# Hexuronide and Hexuronate Degradation (SMP0450658)

Organism: Bacteroides uniformis ATCC 8492
Category: Metabolite Pathway / Metabolic
Propagated by homology from SMP0000854

## Summary
Beta-D-glucuronosides, D-glucuronate and D-fructuronate can be used as a source of carbon for E.coli. They are imported into E.coli's periplasmic space by membrane-associated protein (UidC/gusC), and are further imported into cytoplasm by hydrogen symporter. Beta-glucuronides undergoes hydrolysis by beta-D-glucuronidase to form D-glucuronate. D-glucuronate is isomerized by D-glucuronate isomerase to form D-fructuronate. D-fructuronate is further reduced to D-mannonate by D-mannonate oxidoreductase. D-mannonate dehydratase dehydrated to yield 2-dehydro-3-deoxy-D-gluconate. At this point, a common enzyme, 2-keto-3-deoxygluconokinase, phosphorylates 2-dehydro-3-deoxy-D-gluconate to yield 2-dehydro-3-deoxy-D-gluconate-6-phosphate. This product is then process by KHG/KDPG aldolase which in turn produces D-Glyceraldehyde 3-phosphate and Pyruvic Acid which then go into their respective sub pathways: glycolysis and pyruvate dehydrogenase. The pathway can also start from 3 other points: a hydrogen ion symporter (gluconate/fructuronate transporter GntP) of D-fructuronate, a hydrogen ion symporter (Hexuronate transporter) of aldehydo-D-galacturonate that spontaneously turns into D-tagaturonate. This compound can also be obtained by the reaction of aldehydo-L-galactonate with a NAD dependent l-galactonate oxidoreductase resulting in the release of NADH, hydrogen ion. Tagaturonate then undergoes an NADH-dependent reduction to D-altronate through an altronate oxidoreductase. D-altronate undergoes dehydration to yield 2-dehydro-3-deoxy-D-gluconate, the third and last point where the reaction can start from a hydrogen symporter of a 2-dehydro-3-deoy-D-gluconate.